N-glycan degradation in Klebsiella pneumoniae UHKPC29
Subsystem of AGORA2 Klebsiella pneumoniae UHKPC29, a genome-scale metabolic model of Klebsiella pneumoniae UHKPC29, version 2.01. It holds 10 reactions and 15 genes.
Reactions are grouped by the subsystem they have in other AGORA2 strains.

1. alpha-L-fucoside fucohydrolase (AFFH)
   alpha-L-Fucoside + Water ⇌ L-fucose + alcohol  (cytoplasm)
   Genes: WP_002888696.1

2. CMP-N-acetylneuraminate:alpha-N-acetylneuraminyl-2,3-beta-D-galactoside alpha-2,8-N-acetylneuraminyltransferase (ANANBGANANT)
   CMP-N-acetyl-beta-neuraminate(2-) + alpha-N-acetylneuraminosyl-(2->3)-beta-D-galactosyl-(1->4)-beta-D-glucosylceramide(1-) ⇌ CMP + GD3 + proton  (cytoplasm)
   Genes: WP_004144656.1 or HK47_RS07335

3. CMP-N-acetylneuraminate:alpha-N-acetylneuraminyl-2,3-beta-D-galactoside alpha-2,8-N-acetylneuraminyltransferase (ANANGAANT)
   alpha-N-Acetylneuraminyl-2,3-beta-D-galactosyl-R + CMP-N-acetyl-beta-neuraminate(2-) ⇌ alpha-N-Acetylneuraminyl-2,8-alpha-N-acetylneuraminyl-2,3-beta-D- galactosyl-R + CMP + proton  (cytoplasm)
   Genes: WP_004144656.1 or HK47_RS07335

4. Acylneuraminyl hydrolase (ANH)
   N-acetylneuraminate + GT1b ⇌ GQ1 + Water  (cytoplasm)
   Genes: WP_004151964.1 or WP_002912825.1 or HK47_RS01560 or HK47_RS18730 or HK47_RS10890

5. Acylneuraminyl hydrolase (ANMNLH)
   N-acetylneuraminate + D-galactosyl-N-acylsphingosine + proton ⇌ N-Acetylneuraminyl-Galactosylceramide + Water  (cytoplasm)
   Genes: HK47_RS10890 or HK47_RS01560 or WP_004151964.1 or WP_002912825.1 or HK47_RS18730

6. beta-D-mannoside mannohydrolase (BDMMH)
   beta-D-Mannoside + Water ⇌ D-Mannose + ROH  (cytoplasm)
   Genes: HK47_RS24420

7. D-Glucoside glucohydrolase (DGGH), EC 3.2.1.20, 3.2.1.22
   D-Glucoside + Water ⇌ D-glucose + ROH  (cytoplasm)
   Genes: HK47_RS24420

8. beta-L-galactose-1-phosphate phosphohydrolase (BGALPPH)
   D-galactopyranose 1-phosphate + Water ⇌ L-Galactose + hydrogenphosphate  (cytoplasm)
   Genes: WP_002911505.1

9. D-Galactosyl-N-acetyl-D-galactosaminyl-(N-acetylneuraminyl)-D- galactosyl-D-glucosylceramide galactohydrolase (GAGDGGCGH)
   ganglioside GM1 + Water ⇌ N-Acetyl-D-galactosaminyl-1,4-beta-N-acetylneuraminyl-2,3-alpha-D- galactosyl-1,4-beta-D-glucosylceramide + D-Galactose  (cytoplasm)
   Genes: WP_002892001.1 or HK47_RS07625 or HK47_RS04635

10. UDP-alpha-D-galactose:D-galactosyl-(1->4)-beta-D-glucosyl-R 3-beta-galactosyltransferase (GALGGT)
   D-Galactosyl-1,4-beta-D-glucosyl-R + UDP-D-galactose(2-) ⇌ D-Galactosyl-1,3-beta-D-galactosyl-1,4-beta-D-glucosyl-R + proton + UDP  (cytoplasm)
   Genes: HK47_RS08375 or WP_002889374.1

Genes: WP_002888696.1, WP_004144656.1, HK47_RS07335, WP_004151964.1, WP_002912825.1, HK47_RS01560, HK47_RS18730, HK47_RS10890, HK47_RS24420, WP_002911505.1, WP_002892001.1, HK47_RS07625, HK47_RS04635, HK47_RS08375, WP_002889374.1